Path2Models BMID000000142186: Nitrogen metabolism
Organism: Geobacillus sp. GHH01
19 reactions and 19 genes.
The model assigns no subsystems; reactions are grouped by the KEGG pathway of their KEGG reaction, so a group may be only a fragment of its pathway. Arrows are two-way because the pipeline did not curate directions.

1. L-Glutamate:ammonia ligase (ADP-forming), EC 6.3.1.2
   H(+) + L-glutamine zwitterion + ADP + phosphate <=> NH4(+) + ATP + L-glutamate  (intracellular)
   Genes: GHH_c12510 or GHH_c16540 or GHH_c22080

2. L-Glutamate:NADP+ oxidoreductase (transaminating), EC 1.4.1.13
   H(+) + 2-oxoglutarate + L-glutamine zwitterion + NADPH <=> NADP(+) + 2 L-glutamate  (intracellular)
   Genes: GHH_c14240 or GHH_c14250 or GHH_c02170 or GHH_c22620 or GHH_c23240 or GHH_c06520 or GHH_c08560

3. L-glutamate:NAD+ oxidoreductase (transaminating), EC 1.4.1.14
   H(+) + NADH(2-) + 2-oxoglutarate + L-glutamine zwitterion <=> NAD(+) + 2 L-glutamate  (intracellular)
   Genes: GHH_c14240 or GHH_c14250 or GHH_c02170 or GHH_c22620 or GHH_c23240 or GHH_c06520 or GHH_c08560

4. L-glutamate:NAD+ oxidoreductase (deaminating), EC 1.4.1.2, 1.4.1.3, 1.4.1.4
   H2O + NAD(+) + L-glutamate <=> H(+) + NADH(2-) + NH4(+) + 2-oxoglutarate  (intracellular)
   Genes: GHH_c02170 or GHH_c23240 or GHH_c14240 or GHH_c14250 or GHH_c22620

5. L-Glutamate:NADP+ oxidoreductase (deaminating), EC 1.4.1.13, 1.4.1.2, 1.4.1.3, 1.4.1.4
   H2O + NADP(+) + L-glutamate <=> H(+) + NH4(+) + 2-oxoglutarate + NADPH  (intracellular)
   Genes: GHH_c02170 or GHH_c14240 or GHH_c14250 or GHH_c22620 or GHH_c23240

6. NIRBD-RXN.c, EC 1.6.6.-, 1.7.1.4
   5 H(+) + 3 NADH(2-) + nitrite <=> NH4(+) + 2 H2O + 3 NAD(+)  (intracellular)
   Genes: GHH_c19100 or GHH_c19110

7. nitrite:NAD+ oxidoreductase, EC 1.17.3.2, 1.7.1.1, 1.7.1.2
   H(+) + NADH(2-) + nitrate <=> nitrite + H2O + NAD(+)  (intracellular)
   Genes: GHH_c18680 or GHH_c18690 or GHH_c18700 or GHH_c18710 or GHH_c19090

8. nitrous-oxide:NAD+ oxidoreductase, EC 1.7.1.14, 1.7.2.5, 1.7.99.7
   H2O + dinitrogen oxide + NAD(+) <=> H(+) + NADH(2-) + 2 nitric oxide  (intracellular)
   Genes: GHH_c07080

9. nitrous-oxide:ferricytochrome-c oxidoreductase, EC 1.7.2.5
   H2O + 2 ferricytochrome c + dinitrogen oxide <=> 2 H(+) + 2 nitric oxide + 2 ferrocytochrome c  (intracellular)
   Genes: GHH_c07080

10. ammonia:ferricytochrome-c oxidoreductase, EC 1.7.2.2
   6 H(+) + nitrite + 6 ferrocytochrome c <=> NH4(+) + 2 H2O + 6 ferricytochrome c  (intracellular)
   Genes: GHH_c19100 or GHH_c19110

11. Nitrite reductase (NAD(P)H), EC 1.7.1.4
   5 H(+) + nitrite + 3 NADPH <=> NH4(+) + 2 H2O + 3 NADP(+)  (intracellular)
   Genes: GHH_c19100 or GHH_c19110

12. nitrite:NADP+ oxidoreductase, EC 1.7.1.1, 1.7.1.2, 1.7.1.3
   H(+) + nitrate + NADPH <=> nitrite + H2O + NADP(+)  (intracellular)
   Genes: GHH_c18680 or GHH_c18690 or GHH_c18700 or GHH_c18710 or GHH_c19090

13. nitrous-oxide:NADP+ oxidoreductase, EC 1.7.1.14, 1.7.2.5
   H2O + NADP(+) + dinitrogen oxide <=> H(+) + 2 nitric oxide + NADPH  (intracellular)
   Genes: GHH_c07080

14. R09808, EC 1.7.1.14
   dinitrogen oxide + dinitrogen <=> hydrogen azide + nitric oxide  (intracellular)
   Genes: GHH_c07080

15. R09809, EC 1.7.1.14
   H2O + dinitrogen oxide <=> NH4(+) + nitric oxide  (intracellular)
   Genes: GHH_c07080

16. Ammonia:ferredoxin oxidoreductase, EC 1.7.7.1
   7 H(+) + nitrite + 6 reduced ferredoxin <=> NH4(+) + 6 oxidized ferredoxin + 2 H2O  (intracellular)
   Genes: GHH_c19100 or GHH_c19110

17. nitrite:ferredoxin oxidoreductase, EC 1.7.7.2
   nitrite + 2 oxidized ferredoxin + H2O <=> 2 reduced ferredoxin + nitrate  (intracellular)
   Genes: GHH_c18680 or GHH_c18690 or GHH_c18700 or GHH_c18710 or GHH_c19090

18. nitrite:acceptor oxidoreductase, EC 1.7.99.4
   nitrite + H2O + an oxidized electron acceptor <=> nitrate + AH2  (intracellular)
   Genes: GHH_c18680 or GHH_c18690 or GHH_c18700 or GHH_c18710 or GHH_c19090

19. ethylnitronate:oxygen 2-oxidoreductase (nitrite-forming), EC 1.13.12.16
   H(+) + nitrite + H2O + flavin mononucleotide + acetaldehyde <=> FMNH2 + nitroethane + dioxygen  (intracellular)
   Genes: GHH_c19150